FOLATE-SYN-GS1 in Phenylobacterium zucineum
Subsystem of Phenylobacterium-zucineum (paromita98/RECONSTRUCTION-OF-GENOME-SCALE-METABOLIC-MODEL), a genome-scale metabolic model of Phenylobacterium zucineum. It holds 21 reactions and 8 genes.

1. GTP 7,8-8,9-dihydrolase (rxn00299_c0), EC 3.5.4.16
   H2O + GTP => 2 H+ + Formate + 7,8-Dihydroneopterin 3'-triphosphate  (cytosol)
   Genes: NC_011143_1_140865_140305 or NC_011144_1_3545016_3545573 or NC_011144_1_424130_423582

2. formamidopyrimidine nucleoside triphosphate amidohydrolase (rxn03419_c0), EC 3.5.4.16
   H2O + Formamidopyrimidine nucleoside triphosphate <=> H+ + Formate + 2,5-Diaminopyrimidine nucleoside triphosphate  (cytosol)
   Genes: NC_011143_1_140865_140305 or NC_011144_1_3545016_3545573 or NC_011144_1_424130_423582

3. 2,5-Diaminopyrimidine nucleoside triphosphate mutase (rxn03421_c0), EC 3.5.4.16
   2,5-Diaminopyrimidine nucleoside triphosphate <=> 2,5-Diamino-6-(5'-triphosphoryl-3',4'-trihydroxy-2'-oxopentyl)- amino-4-oxopyrimidine  (cytosol)
   Genes: NC_011143_1_140865_140305 or NC_011144_1_3545016_3545573 or NC_011144_1_424130_423582

4. 2-Amino-4-hydroxy-6-(erythro-1,2,3-trihydroxypropyl) dihydropteridine triphosphate hydrolase (rxn03174_c0), EC 3.5.4.16
   2,5-Diamino-6-(5'-triphosphoryl-3',4'-trihydroxy-2'-oxopentyl)- amino-4-oxopyrimidine => H2O + 7,8-Dihydroneopterin 3'-triphosphate  (cytosol)
   Genes: NC_011143_1_140865_140305 or NC_011144_1_3545016_3545573 or NC_011144_1_424130_423582

5. 2-Amino-4-hydroxy-6-(erythro-1,2,3-trihydroxypropyl) dihydropteridine triphosphate phosphohydrolase (alkaline optimum) (rxn03167_c0), EC 3.1.3.2, 3.1.3.1
   3 H2O + 7,8-Dihydroneopterin 3'-triphosphate => 2 H+ + 3 Phosphate + Dihydroneopterin  (cytosol)
   Genes: NC_011144_1_2794286_2792778 or NC_011144_1_3126845_3128302 or NC_011144_1_321696_320914 or NC_011144_1_416858_418489

6. 2-amino-4-hydroxy-6-(D-erythro-1,2,3-trihydroxypropyl)-7,8-dihydropteridine glycolaldehyde-lyase (rxn02504_c0), EC 4.1.2.25
   Dihydroneopterin => Glycolaldehyde + 6-hydroxymethyl dihydropterin  (cytosol)

7. 2-amino-4-hydroxy-6-hydroxymethyl-7,8-dihydropteridine:4-aminobenzoate 2-amino-4-hydroxydihydropteridine-6-methenyltransferase (rxn02200_c0), EC 2.5.1.15
   ABEE + 6-hydroxymethyl dihydropterin => H2O + Dihydropteroate  (cytosol)

8. 7,8-dihydropteroate:L-glutamate ligase (ADP-forming) (rxn01603_c0), EC 6.3.2.12
   ATP + L-Glutamate + Dihydropteroate => H+ + ADP + Phosphate + Dihydrofolate  (cytosol)

9. 5,6,7,8-Tetrahydrofolate:NAD+ oxidoreductase (rxn00684_c0), EC 1.5.1.3, 1.5.1.4
   NAD + Tetrahydrofolate <=> H+ + NADH + Dihydrofolate  (cytosol)
   Genes: NC_011144_1_1560610_1559951

10. 5,6,7,8-Tetrahydrofolate:NADP+ oxidoreductase (rxn00686_c0), EC 1.5.1.3, 1.5.1.4
   NADP + Tetrahydrofolate <=> H+ + NADPH + Dihydrofolate  (cytosol)
   Genes: NC_011144_1_1560610_1559951

11. Dihydrofolate:NAD+ oxidoreductase (rxn01601_c0), EC 1.5.1.3, 1.5.1.4
   NAD + Dihydrofolate <=> H+ + NADH + Folate  (cytosol)
   Genes: NC_011144_1_1560610_1559951

12. Dihydrofolate:NADP+ oxidoreductase (rxn01602_c0), EC 1.5.1.3, 1.5.1.4
   H+ + NADPH + Folate => NADP + Dihydrofolate  (cytosol)
   Genes: NC_011144_1_1560610_1559951

13. 5,6,7,8-tetrahydrofolate:NADP+ oxidoreductase (rxn12649_c0), EC 1.5.1.3, 1.5.1.4
   2 H+ + 2 NADPH + Folate => 2 NADP + Tetrahydrofolate  (cytosol)
   Genes: NC_011144_1_1560610_1559951

14. 5,6,7,8-Tetrahydrofolate:NAD+ oxidoreductase (rxn14120_c0), EC 1.5.1.3, 1.5.1.4
   2 H+ + 2 NADH + Folate => 2 NAD + Tetrahydrofolate  (cytosol)
   Genes: NC_011144_1_1560610_1559951

15. GTP 8,9-hydrolase (rxn00302_c0), EC 3.5.4.16
   H2O + GTP => H+ + Formamidopyrimidine nucleoside triphosphate  (cytosol)
   Genes: NC_011143_1_140865_140305 or NC_011144_1_3545016_3545573 or NC_011144_1_424130_423582

16. Glycerone phosphate phosphohydrolase (alkaline optimum) (rxn00743_c0), EC 3.1.3.2
   H2O + Glycerone-phosphate => Phosphate + Glycerone  (cytosol)
   Genes: NC_011144_1_2794286_2792778 or NC_011144_1_3126845_3128302 or NC_011144_1_321696_320914 or NC_011144_1_416858_418489

17. 10-Formyltetrahydrofolate:L-glutamate ligase (ADP-forming) (rxn01210_c0), EC 6.3.2.12
   ATP + L-Glutamate + 10-Formyltetrahydrofolate => H+ + ADP + Phosphate + 10-Formyl-THF-L-glutamate  (cytosol)

18. thiamin monophosphate phosphohydrolase (rxn01539_c0), EC 3.1.3.2
   H2O + Thiamine phosphate => Phosphate + Thiamin  (cytosol)
   Genes: NC_011144_1_2794286_2792778 or NC_011144_1_3126845_3128302 or NC_011144_1_321696_320914 or NC_011144_1_416858_418489

19. 4-Nitrophenyl phosphate phosphohydrolase (rxn02166_c0), EC 3.1.3.2
   H2O + 4-Nitrophenyl phosphate => Phosphate + PNP  (cytosol)
   Genes: NC_011144_1_2794286_2792778 or NC_011144_1_3126845_3128302 or NC_011144_1_321696_320914 or NC_011144_1_416858_418489

20. 2-amino-4-hydroxy-6-hydroxymethyl-7,8-dihydropteridine-diphosphate:4-aminobenzoate 2-amino-4-hydroxydihydropteridine-6-methenyltransferase (rxn02201_c0), EC 2.5.1.15
   ABEE + 2-Amino-4-hydroxy-6-hydroxymethyl-7-8-dihydropteridinediphosphate => H+ + PPi + Dihydropteroate  (cytosol)

21. alkaline phosphatase (rxn25123_c0), EC 3.1.3.2, 3.1.3.1
   H2O + ethylphosphate => Phosphate + Ethanol  (cytosol)
   Genes: NC_011144_1_2794286_2792778 or NC_011144_1_3126845_3128302 or NC_011144_1_321696_320914 or NC_011144_1_416858_418489

Genes: NC_011143_1_140865_140305, NC_011144_1_3545016_3545573, NC_011144_1_424130_423582, NC_011144_1_1560610_1559951, NC_011144_1_2794286_2792778, NC_011144_1_3126845_3128302, NC_011144_1_321696_320914, NC_011144_1_416858_418489